# Metabolic pathways - Bacillus subtilis BSn5 (part 3 of 8)
KEGG pathway bsn01100
Organism: Bacillus subtilis BSn5 (Prokaryotes > Bacteria > Bacilli > Bacillus)
Derived from the reference map by orthology, which does not show that the pathway is active here.
Only part of this genome's gene assignments is listed here.

Ornithine biosynthesis, glutamate => ornithine (module M00028, complete in this genome)
5) N-Acetylornithine <=> L-Ornithine. N-Acetylornithine + H2O <=> Acetate + L-Ornithine (R00669, EC 3.5.1.16). Catalysed by acetylornithine deacetylase: BSn5_01235, BSn5_04310. Alternatively: N-Acetylornithine + L-Glutamate <=> L-Ornithine + N-Acetyl-L-glutamate (R02282, EC 2.3.1.35). Catalysed by glutamate N-acetyltransferase / amino-acid N-acetyltransferase: argJ.

Cysteine biosynthesis, methionine => cysteine (module M00609, complete in this genome)
1) L-Methionine <=> S-Adenosyl-L-methionine. Reaction R00177 (BSn5_06120), as in step 1 of module M00034.
2) S-Adenosyl-L-methionine <=> S-Adenosyl-L-homocysteine (R10404, EC 2.1.1.-). Catalysed by putative AdoMet-dependent methyltransferase: BSn5_04425.
3) S-Adenosyl-L-homocysteine <=> S-Ribosyl-L-homocysteine. S-Adenosyl-L-homocysteine + H2O <=> S-Ribosyl-L-homocysteine + Adenine (R00194, EC 3.2.2.9). Catalysed by adenosylhomocysteine nucleosidase: BSn5_04420.
4) S-Ribosyl-L-homocysteine <=> L-Homocysteine. S-Ribosyl-L-homocysteine <=> (S)-4,5-Dihydroxypentane-2,3-dione + L-Homocysteine (R01291, EC 4.4.1.21). Catalysed by S-ribosylhomocysteine lyase: BSn5_06180.
5) L-Homocysteine <=> L-Cystathionine. O-Acetyl-L-serine + L-Homocysteine <=> L-Cystathionine + Acetate (R10305, EC 2.5.1.134). Catalysed by cystathionine beta-synthase (O-acetyl-L-serine): BSn5_04415.
6) L-Cystathionine <=> L-Cysteine. L-Cystathionine + H2O <=> L-Cysteine + Ammonia + 2-Oxobutanoate (R01001, EC 4.4.1.1). Catalysed by cystathionine gamma-lyase / homocysteine desulfhydrase: BSn5_04410.

Bacilysin biosynthesis, prephenate => bacilysin (module M00787, complete in this genome)
1) Prephenate <=> 3-[(4R)-4-Hydroxycyclohexa-1,5-dien-1-yl]-2-oxopropanoate. Prephenate <=> 3-[(4R)-4-Hydroxycyclohexa-1,5-dien-1-yl]-2-oxopropanoate + CO2 (R10934, EC 4.1.1.100). Catalysed by prephenate decarboxylase: BSn5_09860.
2) 3-[(4R)-4-Hydroxycyclohexa-1,5-dien-1-yl]-2-oxopropanoate <=> 3-[(1E,4R)-4-Hydroxycyclohex-2-en-1-ylidene]-2-oxopropanoate (R11065, EC 5.3.3.19). Catalysed by 3-[(4R)-4-hydroxycyclohexa-1,5-dien-1-yl]-2-oxopropanoate isomerase: BSn5_09855.
3) 3-[(1E,4R)-4-Hydroxycyclohex-2-en-1-ylidene]-2-oxopropanoate <=> (3E)-3-[(1R,5R,6S)-5-Hydroxy-7-oxabicyclo[4.1.0]heptan-2-ylidene]-2-oxopropanoate. Reaction R11066.
4) (3E)-3-[(1R,5R,6S)-5-Hydroxy-7-oxabicyclo[4.1.0]heptan-2-ylidene]-2-oxopropanoate <=> 3-[(1R,2S,5R,6S)-5-Hydroxy-7-oxabicyclo[4.1.0]heptan-2-yl]-2-oxopropanoate. (3E)-3-[(1R,5R,6S)-5-Hydroxy-7-oxabicyclo[4.1.0]heptan-2-ylidene]-2-oxopropanoate + NADH + H+ <=> 3-[(1R,2S,5R,6S)-5-Hydroxy-7-oxabicyclo[4.1.0]heptan-2-yl]-2-oxopropanoate + NAD+ (R11067). Catalysed by bacilysin biosynthesis oxidoreductase BacG: BSn5_09830.
5) 3-[(1R,2S,5R,6S)-5-Hydroxy-7-oxabicyclo[4.1.0]heptan-2-yl]-2-oxopropanoate <=> L-Dihydroanticapsin. 3-[(1R,2S,5R,6S)-5-Hydroxy-7-oxabicyclo[4.1.0]heptan-2-yl]-2-oxopropanoate + L-Phenylalanine <=> L-Dihydroanticapsin + Phenylpyruvate (R11068). Catalysed by bacilysin biosynthesis transaminase BacF: BSn5_09835.
6) L-Dihydroanticapsin <=> L-Anticapsin. L-Dihydroanticapsin + NAD+ <=> L-Anticapsin + NADH + H+ (R10917, EC 1.1.1.385). Catalysed by dihydroanticapsin dehydrogenase: BSn5_09850.
7) L-Anticapsin <=> Bacilysin. L-Anticapsin + L-Alanine + ATP <=> Bacilysin + Orthophosphate + ADP (R11064, EC 6.3.2.49). Catalysed by L-alanine-L-anticapsin ligase: BSn5_09845.

Pyrimidine deoxyribonucleotide biosynthesis, UDP => dTTP (module M00938, complete in this genome)
1) UDP <=> dUDP. Reaction R02018 (BSn5_20815, nrdF), as in step 7 of module M00053.
2) dUDP <=> dUTP. Reaction R02331 (ndk), as in step 8 of module M00053.
3) dUTP <=> dUMP. dUTP + H2O <=> dUMP + Diphosphate (R02100, EC 3.6.1.23). Catalysed by dUTP diphosphatase: BSn5_00135.
4) dUMP <=> dTMP. dUMP + 5,10-Methylenetetrahydrofolate <=> Dihydrofolate + dTMP (R02101, EC 2.1.1.45). Catalysed by thymidylate synthase: thyA (BSn5_00145), thyA (BSn5_01370).
5) dTMP <=> dTDP. ATP + dTMP <=> ADP + dTDP (R02094, EC 2.7.4.9). Catalysed by dTMP kinase: tmk (BSn5_11710).
6) dTDP <=> dTTP. ATP + dTDP <=> ADP + dTTP (R02093, EC 2.7.4.6). Catalysed by nucleoside-diphosphate kinase: ndk.

Guanine ribonucleotide biosynthesis, IMP => GDP,GTP (module M00050, complete in this genome)
1) IMP <=> Xanthosine 5'-phosphate. IMP + NAD+ + H2O <=> Xanthosine 5'-phosphate + NADH + H+ (R01130, EC 1.1.1.205). Catalysed by IMP dehydrogenase: BSn5_11600.
2) Xanthosine 5'-phosphate <=> GMP. ATP + Xanthosine 5'-phosphate + Ammonia <=> AMP + Diphosphate + GMP (R01230, EC 6.3.5.2). Catalysed by GMP synthase (glutamine-hydrolysing): guaA (BSn5_15065). Alternatively: ATP + Xanthosine 5'-phosphate + L-Glutamine + H2O <=> AMP + Diphosphate + GMP + L-Glutamate (R01231, EC 6.3.5.2). Catalysed by GMP synthase (glutamine-hydrolysing): guaA.
3) GMP <=> GDP. ATP + GMP <=> ADP + GDP (R00332, EC 2.7.4.8). Catalysed by guanylate kinase: gmk (BSn5_19950).
4) GDP <=> GTP. ATP + GDP <=> ADP + GTP (R00330, EC 2.7.4.6). Catalysed by nucleoside-diphosphate kinase: ndk.

Pyrimidine ribonucleotide biosynthesis, UMP => UDP/UTP,CDP/CTP (module M00052, complete in this genome)
1) UMP <=> UDP. ATP + UMP <=> ADP + UDP (R00158, EC 2.7.4.22). Catalysed by uridylate kinase: pyrH (BSn5_20370).
2) UDP <=> UTP. ATP + UDP <=> ADP + UTP (R00156, EC 2.7.4.6). Catalysed by nucleoside-diphosphate kinase: ndk.
3) UTP <=> CTP. ATP + UTP + Ammonia <=> ADP + Orthophosphate + CTP (R00571, EC 6.3.4.2). Catalysed by CTP synthase: pyrG (BSn5_09525). Alternatively: ATP + UTP + L-Glutamine + H2O <=> ADP + Orthophosphate + CTP + L-Glutamate (R00573, EC 6.3.4.2). Catalysed by CTP synthase: pyrG.
4) CTP <=> CDP. ATP + CDP <=> ADP + CTP (R00570, EC 2.7.4.6). Catalysed by nucleoside-diphosphate kinase: ndk.

NAD biosynthesis, aspartate => quinolinate => NAD (module M00115, complete in this genome)
1) L-Aspartate <=> Iminoaspartate. L-Aspartate + Oxygen <=> Iminoaspartate + Hydrogen peroxide (R00481, EC 1.4.3.16). Catalysed by L-aspartate oxidase: BSn5_04745.
2) Iminoaspartate <=> Quinolinate. Quinolinate + 2 H2O + Orthophosphate <=> Iminoaspartate + Glycerone phosphate (R04292, EC 2.5.1.72). Catalysed by quinolinate synthase: BSn5_04735.
3) Quinolinate <=> Nicotinate D-ribonucleotide. Nicotinate D-ribonucleotide + Diphosphate + CO2 <=> Quinolinate + 5-Phospho-alpha-D-ribose 1-diphosphate (R03348, EC 2.4.2.19). Catalysed by nicotinate-nucleotide pyrophosphorylase (carboxylating): BSn5_04740.
4) Nicotinate D-ribonucleotide <=> Deamino-NAD+. ATP + Nicotinate D-ribonucleotide <=> Diphosphate + Deamino-NAD+ (R03005, EC 2.7.7.18). Catalysed by nicotinate-nucleotide adenylyltransferase: nadD (BSn5_03385).
5) Deamino-NAD+ <=> NAD+. ATP + Deamino-NAD+ + Ammonia <=> AMP + Diphosphate + NAD+ (R00189, EC 6.3.1.5). Catalysed by NAD+ synthase: nadE (BSn5_13145).

Pantothenate biosynthesis, valine/L-aspartate => pantothenate (module M00119, complete in this genome)
1) L-Valine <=> 3-Methyl-2-oxobutanoic acid. Reaction R01214 (BSn5_10295, BSn5_12765), as in step 5 of module M00019.
2) 3-Methyl-2-oxobutanoic acid <=> 2-Dehydropantoate. 5,10-Methylenetetrahydrofolate + 3-Methyl-2-oxobutanoic acid + H2O <=> Tetrahydrofolate + 2-Dehydropantoate (R01226, EC 2.1.2.11). Catalysed by 3-methyl-2-oxobutanoate hydroxymethyltransferase: panB (BSn5_01690).
3) 2-Dehydropantoate <=> (R)-Pantoate. (R)-Pantoate + NADP+ <=> 2-Dehydropantoate + NADPH + H+ (R02472, EC 1.1.1.169). Catalysed by 2-dehydropantoate 2-reductase: BSn5_19290, BSn5_19650.
4) New starting compound: L-Aspartate <=> beta-Alanine. L-Aspartate <=> beta-Alanine + CO2 (R00489, EC 4.1.1.11). Catalysed by aspartate 1-decarboxylase: BSn5_01680.
5) (R)-Pantoate + beta-Alanine <=> Pantothenate. ATP + (R)-Pantoate + beta-Alanine <=> AMP + Diphosphate + Pantothenate (R02473, EC 6.3.2.1). Catalysed by pantoate--beta-alanine ligase: panC (BSn5_01685).

Coenzyme A biosynthesis, pantothenate => CoA (module M00120, complete in this genome)
1) Pantothenate <=> D-4'-Phosphopantothenate. ATP + Pantothenate <=> ADP + D-4'-Phosphopantothenate (R03018, EC 2.7.1.33). Catalysed by type I pantothenate kinase: BSn5_02400; type III pantothenate kinase: BSn5_11920.
2) D-4'-Phosphopantothenate <=> (R)-4'-Phosphopantothenoyl-L-cysteine. CTP + D-4'-Phosphopantothenate + L-Cysteine <=> CMP + Diphosphate + (R)-4'-Phosphopantothenoyl-L-cysteine (R04231, EC 6.3.2.5). Catalysed by phosphopantothenoylcysteine decarboxylase / phosphopantothenate---cysteine ligase: BSn5_19960.
3) (R)-4'-Phosphopantothenoyl-L-cysteine <=> Pantetheine 4'-phosphate. (R)-4'-Phosphopantothenoyl-L-cysteine <=> Pantetheine 4'-phosphate + CO2 (R03269, EC 4.1.1.36). Catalysed by phosphopantothenoylcysteine decarboxylase / phosphopantothenate---cysteine ligase: BSn5_19960.
4) Pantetheine 4'-phosphate <=> Dephospho-CoA. ATP + Pantetheine 4'-phosphate <=> Diphosphate + Dephospho-CoA (R03035, EC 2.7.7.3). Catalysed by pantetheine-phosphate adenylyltransferase: coaD (BSn5_19600).
5) Dephospho-CoA <=> CoA. ATP + Dephospho-CoA <=> ADP + CoA (R00130, EC 2.7.1.24). Catalysed by dephospho-CoA kinase: coaE (BSn5_05360).

Biotin biosynthesis, pimeloyl-ACP/CoA => biotin (module M00123, complete in this genome)
1) Pimeloyl-[acyl-carrier protein] <=> 8-Amino-7-oxononanoate. Pimeloyl-[acyl-carrier protein] + L-Alanine <=> 8-Amino-7-oxononanoate + Acyl-carrier protein + CO2 (R10124, EC 2.3.1.47). Catalysed by 8-amino-7-oxononanoate synthase: BSn5_05950.
2) New starting compound: Pimeloyl-CoA <=> 8-Amino-7-oxononanoate. Pimeloyl-CoA + L-Alanine <=> 8-Amino-7-oxononanoate + CoA + CO2 (R03210, EC 2.3.1.47). Catalysed by 8-amino-7-oxononanoate synthase: BSn5_05950.
3) 8-Amino-7-oxononanoate <=> 7,8-Diaminononanoate. Reaction R03231.
- Alternative to step 3: 8-Amino-7-oxononanoate <=> 7,8-Diaminononanoate. L-Lysine + 8-Amino-7-oxononanoate <=> L-2-Aminoadipate 6-semialdehyde + 7,8-Diaminononanoate (R10699, EC 2.6.1.105). Catalysed by lysine---8-amino-7-oxononanoate aminotransferase: BSn5_05955.
4) 7,8-Diaminononanoate <=> Dethiobiotin. ATP + 7,8-Diaminononanoate + CO2 <=> ADP + Orthophosphate + Dethiobiotin (R03182, EC 6.3.3.3). Catalysed by dethiobiotin synthetase: bioD (BSn5_05945).
5) Dethiobiotin <=> Biotin. Dethiobiotin + Sulfur donor + 2 S-Adenosyl-L-methionine + 2 e- + 2 H+ <=> Biotin + 2 L-Methionine + 2 5'-Deoxyadenosine (R01078, EC 2.8.1.6). Catalysed by biotin synthase: BSn5_05940.

Galacturonate degradation, bacteria, galacturonate => pyruvate + glyceraldehyde-3P (module M00631, complete in this genome)
1) D-Galacturonate <=> D-Tagaturonate (R01983, EC 5.3.1.12). Catalysed by glucuronate isomerase: BSn5_18120.
2) D-Tagaturonate <=> D-Altronate. D-Altronate + NAD+ <=> D-Tagaturonate + NADH + H+ (R02555, EC 1.1.1.58). Catalysed by tagaturonate reductase: BSn5_18160.
3) D-Altronate <=> 2-Dehydro-3-deoxy-D-gluconate. D-Altronate <=> 2-Dehydro-3-deoxy-D-gluconate + H2O (R01540, EC 4.2.1.7). Catalysed by altronate hydrolase: BSn5_18165.
4) 2-Dehydro-3-deoxy-D-gluconate <=> 2-Dehydro-3-deoxy-6-phospho-D-gluconate. ATP + 2-Dehydro-3-deoxy-D-gluconate <=> ADP + 2-Dehydro-3-deoxy-6-phospho-D-gluconate (R01541, EC 2.7.1.45). Catalysed by 2-dehydro-3-deoxygluconokinase: BSn5_01525.
5) 2-Dehydro-3-deoxy-6-phospho-D-gluconate <=> Pyruvate + D-Glyceraldehyde 3-phosphate. 2-Dehydro-3-deoxy-6-phospho-D-gluconate <=> D-Glyceraldehyde 3-phosphate + Pyruvate (R05605, EC 4.1.2.14). Catalysed by 2-dehydro-3-deoxyphosphogluconate aldolase / (4S)-4-hydroxy-2-oxoglutarate aldolase: BSn5_01520.

Molybdenum cofactor biosynthesis, GTP => molybdenum cofactor (module M00880, complete in this genome)
1) GTP <=> (8S)-3',8-Cyclo-7,8-dihydroguanosine 5'-triphosphate. GTP + S-Adenosyl-L-methionine + Reduced acceptor <=> (8S)-3',8-Cyclo-7,8-dihydroguanosine 5'-triphosphate + 5'-Deoxyadenosine + L-Methionine + Acceptor (R09394, EC 4.1.99.22). Catalysed by GTP 3',8-cyclase: moaA (BSn5_09295).
2) (8S)-3',8-Cyclo-7,8-dihydroguanosine 5'-triphosphate <=> Precursor Z. (8S)-3',8-Cyclo-7,8-dihydroguanosine 5'-triphosphate + H2O <=> Precursor Z + Diphosphate (R11372, EC 4.6.1.17). Catalysed by cyclic pyranopterin monophosphate synthase: moaC (BSn5_14515).
3) Precursor Z <=> Molybdopterin. Precursor Z + 2 Thiocarboxy-[sulfur-carrier protein] <=> Molybdopterin + 2 Sulfur-carrier protein (R09395, EC 2.8.1.12). Catalysed by molybdopterin synthase catalytic subunit: BSn5_19220.
4) Molybdopterin <=> Adenylated molybdopterin. ATP + Molybdopterin <=> Diphosphate + Adenylated molybdopterin (R09726, EC 2.7.7.75). Catalysed by molybdopterin adenylyltransferase: BSn5_05570.
5) Adenylated molybdopterin <=> Molybdoenzyme molybdenum cofactor. Adenylated molybdopterin + Molybdate <=> Molybdoenzyme molybdenum cofactor + AMP + H2O (R09735, EC 2.10.1.1). Catalysed by molybdopterin molybdotransferase: BSn5_19210.

Methylcitrate cycle (module M00982, complete in this genome)
1) Oxaloacetate + Propanoyl-CoA <=> 2-Methylcitrate. Reaction R00931.
2) 2-Methylcitrate <=> 2-Methyl-trans-aconitate. Reaction R11263.
3) 2-Methyl-trans-aconitate <=> (Z)-But-2-ene-1,2,3-tricarboxylate. Reaction R11264.
- Alternative to steps 2-3: 2-Methylcitrate <=> (Z)-But-2-ene-1,2,3-tricarboxylate. 2-Methylcitrate <=> (Z)-But-2-ene-1,2,3-tricarboxylate + H2O (R04424, EC 4.2.1.79). Catalysed by 2-methylcitrate dehydratase: prpD (BSn5_02600).
4) (Z)-But-2-ene-1,2,3-tricarboxylate <=> (2S,3R)-3-Hydroxybutane-1,2,3-tricarboxylate. Reaction R04425.
5) (2S,3R)-3-Hydroxybutane-1,2,3-tricarboxylate <=> Succinate. (2S,3R)-3-Hydroxybutane-1,2,3-tricarboxylate <=> Pyruvate + Succinate (R00409, EC 4.1.3.30). Catalysed by methylisocitrate lyase: BSn5_02595.
6) Succinate <=> Fumarate. Reaction R02164 (sdhA, sdhB, BSn5_05050), as in step 8 of module M00009.
7) Fumarate <=> (S)-Malate. Reaction R01082 (fumC), as in step 9 of module M00009.
8) (S)-Malate <=> Oxaloacetate. Reaction R00342 (BSn5_05390), as in step 10 of module M00009.

Adenine ribonucleotide biosynthesis, IMP => ADP,ATP (module M00049, complete in this genome)
1) IMP <=> N6-(1,2-Dicarboxyethyl)-AMP. GTP + IMP + L-Aspartate <=> GDP + Orthophosphate + N6-(1,2-Dicarboxyethyl)-AMP (R01135, EC 6.3.4.4). Catalysed by adenylosuccinate synthase: BSn5_11235.
2) N6-(1,2-Dicarboxyethyl)-AMP <=> AMP. N6-(1,2-Dicarboxyethyl)-AMP <=> Fumarate + AMP (R01083, EC 4.3.2.2). Catalysed by adenylosuccinate lyase: BSn5_15115.
3) AMP <=> ADP. ATP + AMP <=> 2 ADP (R00127, EC 2.7.4.3). Catalysed by adenylate kinase: adk (BSn5_12260).
4) ADP <=> ATP. ATP + NDP <=> ADP + Nucleoside triphosphate (R00331, EC 2.7.4.6). Catalysed by nucleoside-diphosphate kinase: ndk.

Polyamine biosynthesis, arginine => agmatine => putrescine => spermidine (module M00133, complete in this genome)
1) L-Arginine <=> Agmatine. L-Arginine <=> Agmatine + CO2 (R00566, EC 4.1.1.19). Catalysed by arginine decarboxylase: BSn5_19400.
2) Agmatine <=> Putrescine. Agmatine + H2O <=> Putrescine + Urea (R01157, EC 3.5.3.11). Catalysed by agmatinase: BSn5_09725.
3) New starting compound: S-Adenosyl-L-methionine <=> S-Adenosylmethioninamine. Reaction R00178 (BSn5_05335), as in step 2 of module M00034.
4) S-Adenosylmethioninamine + Putrescine <=> Spermidine. Reaction R01920 (BSn5_09730), as in step 3 of module M00034.

Formaldehyde assimilation, ribulose monophosphate pathway (module M00345, complete in this genome)
1) D-Ribulose 5-phosphate + Formaldehyde <=> D-arabino-Hex-3-ulose 6-phosphate (R05338, EC 4.1.2.43). Catalysed by 3-hexulose-6-phosphate synthase: BSn5_13315.
2) D-arabino-Hex-3-ulose 6-phosphate <=> D-Fructose 6-phosphate (R05339, EC 5.3.1.27). Catalysed by 6-phospho-3-hexuloisomerase: BSn5_13310.
3) D-Fructose 6-phosphate <=> D-Fructose 1,6-bisphosphate. Reaction R00756 (BSn5_05425), as in step 3 of module M00001.
4) D-Fructose 1,6-bisphosphate <=> D-Glyceraldehyde 3-phosphate. Reaction R01068 (BSn5_09510), as in step 4 of module M00001.

Histidine degradation, histidine => N-formiminoglutamate => glutamate (module M00045, complete in this genome)
1) L-Histidine <=> Urocanate. L-Histidine <=> Urocanate + Ammonia (R01168, EC 4.3.1.3). Catalysed by histidine ammonia-lyase: BSn5_04320, BSn5_10705.
2) Urocanate <=> 4-Imidazolone-5-propanoate. 4-Imidazolone-5-propanoate <=> Urocanate + H2O (R02914, EC 4.2.1.49). Catalysed by urocanate hydratase: BSn5_10710.
3) 4-Imidazolone-5-propanoate <=> N-Formimino-L-glutamate. 4-Imidazolone-5-propanoate + H2O <=> N-Formimino-L-glutamate (R02288, EC 3.5.2.7). Catalysed by imidazolonepropionase: BSn5_10715.
4) N-Formimino-L-glutamate <=> N-Formyl-L-glutamate. Reaction R02286.
5) N-Formyl-L-glutamate <=> L-Glutamate. Reaction R00525.
- Alternative to steps 4-5: N-Formimino-L-glutamate <=> L-Glutamate. N-Formimino-L-glutamate + H2O <=> L-Glutamate + Formamide (R02285, EC 3.5.3.8). Catalysed by formiminoglutamase: BSn5_10720.

Assimilatory sulfate reduction, sulfate => H2S (module M00176, complete in this genome)
1) Sulfate <=> Adenylyl sulfate. ATP + Sulfate <=> Diphosphate + Adenylyl sulfate (R00529, EC 2.7.7.4). Catalysed by sulfate adenylyltransferase: sat (BSn5_17355), sat (BSn5_19905).
2) Adenylyl sulfate <=> 3'-Phosphoadenylyl sulfate. ATP + Adenylyl sulfate <=> ADP + 3'-Phosphoadenylyl sulfate (R00509, EC 2.7.1.25). Catalysed by adenylylsulfate kinase: BSn5_17350, BSn5_19910.
3) 3'-Phosphoadenylyl sulfate <=> Sulfite. Thioredoxin + 3'-Phosphoadenylyl sulfate <=> Thioredoxin disulfide + Sulfite + Adenosine 3',5'-bisphosphate (R02021, EC 1.8.4.8). Catalysed by phosphoadenosine phosphosulfate reductase: BSn5_17360, BSn5_19895.
4) Sulfite <=> Hydrogen sulfide. Hydrogen sulfide + 3 NADP+ + 3 H2O <=> Sulfite + 3 NADPH + 3 H+ (R00858, EC 1.8.1.2). Catalysed by sulfite reductase (NADPH) flavoprotein alpha-component: BSn5_07640; sulfite reductase (NADPH) hemoprotein beta-component: BSn5_07635.

Betaine biosynthesis, choline => betaine (module M00555, complete in this genome)
1) Choline <=> Betaine aldehyde. Choline + NAD+ <=> Betaine aldehyde + NADH + H+ (R08557, EC 1.1.1.1). Catalysed by choline dehydrogenase: BSn5_06380. Alternatively: Choline + NADP+ <=> Betaine aldehyde + NADPH + H+ (R08558, EC 1.1.1.1). Catalysed by choline dehydrogenase: BSn5_06380.
2) Betaine aldehyde <=> Betaine. Betaine aldehyde + NAD+ + H2O <=> Betaine + NADH + 2 H+ (R02565, EC 1.2.1.8). Catalysed by betaine-aldehyde dehydrogenase: BSn5_06385. Alternatively: Betaine aldehyde + NADP+ + H2O <=> Betaine + NADPH + 2 H+ (R02566, EC 1.2.1.8). Catalysed by betaine-aldehyde dehydrogenase: BSn5_06385.

Glycine cleavage system (module M00621, complete in this genome)
1) Glycine + Lipoylprotein <=> [Protein]-S8-aminomethyldihydrolipoyllysine + CO2 (R03425, EC 1.4.4.2). Catalysed by glycine cleavage system P protein (glycine dehydrogenase) subunit 1: BSn5_02830; glycine cleavage system P protein (glycine dehydrogenase) subunit 2: BSn5_02825.
2) [Protein]-S8-aminomethyldihydrolipoyllysine + Tetrahydrofolate <=> Dihydrolipoylprotein + 5,10-Methylenetetrahydrofolate + Ammonia (R04125, EC 2.1.2.10). Catalysed by glycine cleavage system T protein (aminomethyltransferase): gcvT (BSn5_02835).
3) Dihydrolipoylprotein <=> Lipoylprotein. Dihydrolipoylprotein + NAD+ <=> Lipoylprotein + NADH + H+ (R03815, EC 1.8.1.4). Catalysed by dihydrolipoyl dehydrogenase: BSn5_02565, acoL, BSn5_19380.
4) From the substrate of step 2: Glycine + Tetrahydrofolate <=> Ammonia + 5,10-Methylenetetrahydrofolate. Glycine + Tetrahydrofolate + NAD+ <=> 5,10-Methylenetetrahydrofolate + Ammonia + CO2 + NADH + H+ (R01221, EC 1.4.1.27). Catalysed by glycine cleavage system P protein (glycine dehydrogenase) subunit 1: BSn5_02830; glycine cleavage system P protein (glycine dehydrogenase) subunit 2: BSn5_02825; dihydrolipoyl dehydrogenase: BSn5_02565, acoL, BSn5_19380; glycine cleavage system T protein (aminomethyltransferase): gcvT; glycine cleavage system H protein: BSn5_07300.

Galactose degradation, Leloir pathway, galactose => alpha-D-glucose-1P (module M00632, complete in this genome)
1) D-Galactose <=> alpha-D-Galactose (R10619, EC 5.1.3.3). Catalysed by aldose 1-epimerase: BSn5_00540.
2) alpha-D-Galactose <=> alpha-D-Galactose 1-phosphate. ATP + alpha-D-Galactose <=> ADP + alpha-D-Galactose 1-phosphate (R01092, EC 2.7.1.6). Catalysed by galactokinase: BSn5_10085.
3) alpha-D-Galactose 1-phosphate + UDP-glucose <=> UDP-alpha-D-galactose + D-Glucose 1-phosphate. UDP-glucose + alpha-D-Galactose 1-phosphate <=> D-Glucose 1-phosphate + UDP-alpha-D-galactose (R00955, EC 2.7.7.12). Catalysed by UDPglucose--hexose-1-phosphate uridylyltransferase: BSn5_10080.
4) UDP-alpha-D-galactose <=> UDP-glucose. UDP-glucose <=> UDP-alpha-D-galactose (R00291, EC 5.1.3.2). Catalysed by UDP-glucose 4-epimerase: BSn5_10450.

Leucine biosynthesis, 2-oxoisovalerate => 2-oxoisocaproate (module M00432, complete in this genome)
1) 3-Methyl-2-oxobutanoic acid + Acetyl-CoA <=> alpha-Isopropylmalate. alpha-Isopropylmalate + CoA <=> Acetyl-CoA + 3-Methyl-2-oxobutanoic acid + H2O (R01213, EC 2.3.3.13). Catalysed by 2-isopropylmalate synthase: BSn5_04960.
2) alpha-Isopropylmalate => (2R,3S)-3-Isopropylmalate. alpha-Isopropylmalate <=> 2-Isopropylmaleate + H2O (R03968, EC 4.2.1.33). Catalysed by 3-isopropylmalate/(R)-2-methylmalate dehydratase large subunit: BSn5_04950; 3-isopropylmalate/(R)-2-methylmalate dehydratase small subunit: leuD (BSn5_04945). Then: (2R,3S)-3-Isopropylmalate <=> 2-Isopropylmaleate + H2O (R04001, EC 4.2.1.33). Catalysed by 3-isopropylmalate/(R)-2-methylmalate dehydratase large subunit: BSn5_04950; 3-isopropylmalate/(R)-2-methylmalate dehydratase small subunit: leuD.
3) (2R,3S)-3-Isopropylmalate <=> 4-Methyl-2-oxopentanoate. (2R,3S)-3-Isopropylmalate + NAD+ <=> (2S)-2-Isopropyl-3-oxosuccinate + NADH + H+ (R04426, EC 1.1.1.85). Catalysed by 3-isopropylmalate dehydrogenase: BSn5_04955. Then: 4-Methyl-2-oxopentanoate + CO2 <=> (2S)-2-Isopropyl-3-oxosuccinate (R01652). Non-enzymatic.

dTDP-L-Rha biosynthesis, Glc-1P => dTDP-L-Rha (module M00793, complete in this genome)
1) D-Glucose 1-phosphate <=> dTDP-glucose. dTTP + D-Glucose 1-phosphate <=> Diphosphate + dTDP-glucose (R02328, EC 2.7.7.24). Catalysed by glucose-1-phosphate thymidylyltransferase: BSn5_09915.
2) dTDP-glucose <=> dTDP-4-oxo-6-deoxy-D-glucose. dTDP-glucose <=> dTDP-4-oxo-6-deoxy-D-glucose + H2O (R06513, EC 4.2.1.46). Catalysed by dTDP-glucose 4,6-dehydratase: BSn5_09910.
3) dTDP-4-oxo-6-deoxy-D-glucose <=> dTDP-4-dehydro-beta-L-rhamnose (R06514, EC 5.1.3.13). Catalysed by dTDP-4-dehydrorhamnose 3,5-epimerase: BSn5_09900.
4) dTDP-4-dehydro-beta-L-rhamnose <=> dTDP-L-rhamnose. dTDP-L-rhamnose + NADP+ <=> dTDP-4-dehydro-beta-L-rhamnose + NADPH + H+ (R02777, EC 1.1.1.133). Catalysed by dTDP-4-dehydrorhamnose reductase: BSn5_09905.

Glycogen biosynthesis, glucose-1P => glycogen/starch (module M00854, complete in this genome)
1) D-Glucose 1-phosphate <=> UDP-glucose. UTP + D-Glucose 1-phosphate <=> Diphosphate + UDP-glucose (R00289, EC 2.7.7.9). Catalysed by UTP--glucose-1-phosphate uridylyltransferase: BSn5_00440, BSn5_06275, BSn5_08760.
2) UDP-glucose <=> Amylose. Reaction R00292.
3) From the substrate of step 1: D-Glucose 1-phosphate <=> ADP-glucose. ATP + D-Glucose 1-phosphate <=> Diphosphate + ADP-glucose (R00948, EC 2.7.7.27). Catalysed by glucose-1-phosphate adenylyltransferase: BSn5_06330, glgC (BSn5_06335).
4) ADP-glucose <=> Amylose. ADP-glucose + Amylose <=> ADP + Amylose (R02421, EC 2.4.1.21). Catalysed by starch synthase: glgA (BSn5_06325).
5) Amylose <=> Starch (R02110, EC 2.4.1.18). Catalysed by 1,4-alpha-glucan branching enzyme: BSn5_06340.

Proline metabolism (module M00972, complete in this genome)
1) L-Ornithine <=> L-Glutamate 5-semialdehyde. L-Ornithine + 2-Oxoglutarate <=> L-Glutamate 5-semialdehyde + L-Glutamate (R00667, EC 2.6.1.13). Catalysed by ornithine--oxo-acid transaminase: rocD (BSn5_11165).
2) L-Glutamate 5-semialdehyde <=> (S)-1-Pyrroline-5-carboxylate. L-Glutamate 5-semialdehyde <=> (S)-1-Pyrroline-5-carboxylate + H2O (R03314). Non-enzymatic.
3) (S)-1-Pyrroline-5-carboxylate <=> L-Proline. L-Proline + NAD+ <=> (S)-1-Pyrroline-5-carboxylate + NADH + H+ (R01248, EC 1.5.1.2). Catalysed by pyrroline-5-carboxylate reductase: BSn5_00600, BSn5_02420, BSn5_18480. Alternatively: L-Proline + NADP+ <=> (S)-1-Pyrroline-5-carboxylate + NADPH + H+ (R01251, EC 1.5.1.2). Catalysed by pyrroline-5-carboxylate reductase: BSn5_00600, BSn5_02420, BSn5_18480.
4) L-Proline <=> (S)-1-Pyrroline-5-carboxylate. L-Proline + Quinone <=> (S)-1-Pyrroline-5-carboxylate + Hydroquinone (R01253, EC 1.5.5.2). Catalysed by proline dehydrogenase: BSn5_07330, BSn5_13180.

Thiamine salvage pathway, HMP/HET => TMP (module M00899, complete in this genome)
1) 5-(2-Hydroxyethyl)-4-methylthiazole <=> 4-Methyl-5-(2-phosphooxyethyl)thiazole. ATP + 5-(2-Hydroxyethyl)-4-methylthiazole <=> ADP + 4-Methyl-5-(2-phosphooxyethyl)thiazole (R04448, EC 2.7.1.50). Catalysed by hydroxyethylthiazole kinase: BSn5_10140.
2) New starting compound: 4-Amino-5-hydroxymethyl-2-methylpyrimidine <=> 4-Amino-2-methyl-5-(phosphooxymethyl)pyrimidine. ATP + 4-Amino-5-hydroxymethyl-2-methylpyrimidine <=> ADP + 4-Amino-2-methyl-5-(phosphooxymethyl)pyrimidine (R03471, EC 2.7.1.49). Catalysed by hydroxymethylpyrimidine/phosphomethylpyrimidine kinase: BSn5_17770.
3) 4-Amino-2-methyl-5-(phosphooxymethyl)pyrimidine <=> 4-Amino-5-hydroxymethyl-2-methylpyrimidine diphosphate. ATP + 4-Amino-2-methyl-5-(phosphooxymethyl)pyrimidine <=> ADP + 4-Amino-5-hydroxymethyl-2-methylpyrimidine diphosphate (R04509, EC 2.7.4.7). Catalysed by hydroxymethylpyrimidine/phosphomethylpyrimidine kinase: BSn5_17770.
4) 4-Amino-5-hydroxymethyl-2-methylpyrimidine diphosphate + 4-Methyl-5-(2-phosphooxyethyl)thiazole <=> Thiamin monophosphate. 4-Amino-5-hydroxymethyl-2-methylpyrimidine diphosphate + 4-Methyl-5-(2-phosphooxyethyl)thiazole <=> Diphosphate + Thiamin monophosphate (R03223, EC 2.5.1.3). Catalysed by thiamine-phosphate pyrophosphorylase: thiE (BSn5_10135).

UDP-GalNAcA biosynthesis, UDP-GlcNAc => UDP-GalNAcA (module M01036, complete in this genome)
1) UDP-N-acetyl-alpha-D-glucosamine <=> UDP-N-acetyl-2-amino-2-deoxy-D-glucuronate. UDP-N-acetyl-alpha-D-glucosamine + 2 NAD+ + H2O <=> UDP-N-acetyl-2-amino-2-deoxy-D-glucuronate + 2 NADH + 2 H+ (R00421, EC 1.1.1.136). Catalysed by UDP-N-acetyl-D-glucosamine/UDP-N-acetyl-D-galactosamine dehydrogenase: BSn5_04355; UDP-N-acetyl-D-glucosamine dehydrogenase: BSn5_07870.
2) UDP-N-acetyl-2-amino-2-deoxy-D-glucuronate <=> UDP-N-acetyl-D-galactosaminuronic acid (R08706, EC 5.1.3.45). Catalysed by UDP-N-acetylglucosamine/UDP-N-acetyl-alpha-D-glucosaminouronate 4-epimerase: BSn5_04350.
3) From the substrate of step 1: UDP-N-acetyl-alpha-D-glucosamine <=> UDP-N-acetyl-D-galactosamine (R00418, EC 5.1.3.7). Catalysed by UDP-N-acetylglucosamine/UDP-N-acetyl-alpha-D-glucosaminouronate 4-epimerase: BSn5_04350.
4) UDP-N-acetyl-D-galactosamine <=> UDP-N-acetyl-D-galactosaminuronic acid. UDP-N-acetyl-D-galactosamine + 2 NAD+ + H2O <=> UDP-N-acetyl-D-galactosaminuronic acid + 2 NADH + 2 H+ (R06894, EC 1.1.1.-). Catalysed by UDP-N-acetyl-D-glucosamine/UDP-N-acetyl-D-galactosamine dehydrogenase: BSn5_04355.

Serine biosynthesis, glycerate-3P => serine (module M00020, complete in this genome)
1) 3-Phospho-D-glycerate <=> 3-Phosphonooxypyruvate. 3-Phospho-D-glycerate + NAD+ <=> 3-Phosphonooxypyruvate + NADH + H+ (R01513, EC 1.1.1.95). Catalysed by D-3-phosphoglycerate dehydrogenase / 2-oxoglutarate reductase: BSn5_00640, BSn5_02025.
2) 3-Phosphonooxypyruvate <=> O-Phospho-L-serine. O-Phospho-L-serine + 2-Oxoglutarate <=> 3-Phosphonooxypyruvate + L-Glutamate (R04173, EC 2.6.1.52). Catalysed by phosphoserine aminotransferase: BSn5_16885.
3) O-Phospho-L-serine <=> L-Serine. O-Phospho-L-serine + H2O <=> L-Serine + Orthophosphate (R00582, EC 3.1.3.3). Catalysed by phosphoserine phosphatase: BSn5_05300.

C10-C20 isoprenoid biosynthesis, bacteria (module M00364, complete in this genome)
1) Dimethylallyl diphosphate + Isopentenyl diphosphate <=> Geranyl diphosphate. Dimethylallyl diphosphate + Isopentenyl diphosphate <=> Diphosphate + Geranyl diphosphate (R01658, EC 2.5.1.1). Catalysed by geranylgeranyl diphosphate synthase, type II: BSn5_02690.
2) Geranyl diphosphate + Isopentenyl diphosphate <=> trans,trans-Farnesyl diphosphate. Geranyl diphosphate + Isopentenyl diphosphate <=> Diphosphate + trans,trans-Farnesyl diphosphate (R02003, EC 2.5.1.10). Catalysed by geranylgeranyl diphosphate synthase, type II: BSn5_02690.
3) trans,trans-Farnesyl diphosphate + Isopentenyl diphosphate <=> Geranylgeranyl diphosphate. trans,trans-Farnesyl diphosphate + Isopentenyl diphosphate <=> Diphosphate + Geranylgeranyl diphosphate (R02061, EC 2.5.1.29). Catalysed by geranylgeranyl diphosphate synthase, type II: BSn5_02690.

Proline biosynthesis, glutamate => proline (module M00015, complete in this genome)
1) L-Glutamate <=> L-Glutamyl 5-phosphate. ATP + L-Glutamate <=> ADP + L-Glutamyl 5-phosphate (R00239, EC 2.7.2.11). Catalysed by glutamate 5-kinase: BSn5_00595, BSn5_18585.
2) L-Glutamyl 5-phosphate <=> L-Glutamate 5-semialdehyde. L-Glutamate 5-semialdehyde + Orthophosphate + NADP+ <=> L-Glutamyl 5-phosphate + NADPH + H+ (R03313, EC 1.2.1.41). Catalysed by glutamate-5-semialdehyde dehydrogenase: proA (BSn5_18590).
3) L-Glutamate 5-semialdehyde <=> (S)-1-Pyrroline-5-carboxylate. L-Glutamate 5-semialdehyde <=> (S)-1-Pyrroline-5-carboxylate + H2O (R03314). Non-enzymatic.
4) (S)-1-Pyrroline-5-carboxylate <=> L-Proline. Reaction R01251 (BSn5_00600, BSn5_02420, BSn5_18480), as in step 3 of module M00972.

Assimilatory nitrate reduction, nitrate => ammonia (module M00531, complete in this genome)
1) Nitrate <=> Nitrite. Nitrite + Acceptor + H2O <=> Nitrate + Reduced acceptor (R00798, EC 1.7.99.-). Catalysed by nitrate reductase / nitrite oxidoreductase, alpha subunit: BSn5_09590; nitrate reductase / nitrite oxidoreductase, beta subunit: BSn5_09585; nitrate reductase gamma subunit: BSn5_09575.
2) Nitrite <=> Ammonia. Ammonia + 3 NAD+ + 2 H2O <=> Nitrite + 3 NADH + 3 H+ (R00787, EC 1.7.1.4). Catalysed by nitrite reductase [NAD(P)H] small subunit: BSn5_13225; nitrite reductase [NAD(P)H] large subunit: BSn5_13230, BSn5_13240. Alternatively: Ammonia + 3 NADP+ + 2 H2O <=> Nitrite + 3 NADPH + 3 H+ (R00789, EC 1.7.1.4). Catalysed by nitrite reductase [NAD(P)H] small subunit: BSn5_13225; nitrite reductase [NAD(P)H] large subunit: BSn5_13230, BSn5_13240.

Phosphatidylethanolamine (PE) biosynthesis, PA => PS => PE (module M00093, complete in this genome)
1) Phosphatidate <=> CDP-diacylglycerol. CTP + Phosphatidate <=> Diphosphate + CDP-diacylglycerol (R01799, EC 2.7.7.41). Catalysed by phosphatidate cytidylyltransferase: BSn5_20385.
